Genome-scale model of Yarrowia lipolytica W29 (yhong075-sketch/iyali26_gem): genome-scale metabolic model of Yarrowia lipolytica
File E5_coq9_resp_pkg_r132_combined_dolichol_route_v2_um7_r2171_1to1_aars_thr_ser_split_r171_atp_synthase_gpr_r673_prolyl_split_aco_split_treh_biomass_r24_aco_ceramide_pool_bigg_annot_v2_mcnaugh_rxns_v3_20261103.xml in the GitHub repository yhong075-sketch/iyali26_gem.

The model has 2346 reactions, 1883 metabolites and 1050 genes. Metabolites by compartment: cytoplasm 728, mitochondria 292, extracellular 191, peroxisome 128, endoplasmic reticulum 104, endosomal membrane 103, lipid particle 79, Golgi apparatus 64, endosome 49, nucleus 47, mitochondrial membrane 38, vacuole 27, vacuolar membrane 17, Golgi membrane 16.

Subsystems (reactions, genes):
- Exchange: 180, 1
- Transport, extracellular: 160, 157
- Reactions with no subsystem: 130, 57
- Transport, mitochondrion: 116, 27
- Sphingolipid metabolism: 105, 16
- Fatty acid degradation: 95, 20
- Purine metabolism: 86, 58
- Inositol phosphate metabolism: 68, 33
- Pyrimidine metabolism: 64, 29
- Transport, ER membrane: 55, 0
- Transport, peroxisome: 49, 5
- Transport, ER: 49, 0
- Glycerophospholipid metabolism: 45, 30
- Glycerolipid metabolism: 43, 39
- Steroid biosynthesis: 41, 21
- Transport, ER to Golgi: 40, 0
- Terpenoid backbone biosynthesis: 34, 9
- Fatty acid elongation: 34, 6
- Transport, nucleus: 34, 1
- Fatty acid metabolism: 32, 13
- Glycine, serine and threonine metabolism: 32, 26
- Arginine and proline metabolism: 31, 34
- Transport, vacuole: 29, 17
- Cysteine and methionine metabolism: 28, 29
- Transport, lipid particle: 28, 0
- Phenylalanine, tyrosine and tryptophan biosynthesis: 26, 19
- Glycolysis/Gluconeogenesis: 26, 29
- Aminoacyl-tRNA biosynthesis: 26, 25
- Valine, leucine and isoleucine biosynthesis: 24, 13
- Transport, envelope: 24, 1
- Transport, ER membrane to lipid particle: 24, 0
- Nicotinate and nicotinamide metabolism: 19, 16
- Valine, leucine and isoleucine degradation: 19, 16
- Fatty acid biosynthesis: 17, 9
- Citrate cycle (TCA cycle): 17, 22
- Model specific: 16, 0
- Fatty Acid Biosynthesis: 16, 6
- Starch and sucrose metabolism: 15, 25
- Tryptophan metabolism: 15, 14
- Pyruvate metabolism: 14, 20
- Alanine, aspartate and glutamate metabolism: 14, 12
- One carbon pool by folate: 14, 10
- Pentose and glucuronate interconversions: 14, 17
- Glyoxylate and dicarboxylate metabolism: 14, 17
- Amino sugar and nucleotide sugar metabolism: 14, 20
- Folate biosynthesis: 13, 9
- Porphyrin and chlorophyll metabolism: 13, 14
- Pentose phosphate pathway: 13, 12
- Pantothenate and CoA biosynthesis: 12, 10
- Fructose and mannose metabolism: 12, 11
- N-Glycan biosynthesis: 12, 20
- Alkane metabolism: 12, 17
- Riboflavin metabolism: 11, 15
- Propanoate metabolism: 11, 10
- Glutathione metabolism: 11, 11
- Transport, ER membrane to cell envelope: 11, 0
- Histidine metabolism: 10, 8
- Oxidative phosphorylation: 10, 63
- Lysine biosynthesis: 9, 12
- Ubiquinone and other terpenoid-quinone biosynthesis: 9, 8
- Glycosylphosphatidylinositol (GPI)-anchor biosynthesis: 9, 9
- Thiamine metabolism: 9, 10
- Transport, mitochondrial membrane: 9, 0
- Vitamin B6 metabolism: 8, 6
- Transport, Golgi membrane: 8, 1
- Sulfur metabolism: 7, 8
- beta-Alanine metabolism: 7, 11
- Transport, vacuolar membrane: 7, 0
- Transport, ER membrane to vacuolar membrane: 7, 0
- Tyrosine metabolism: 7, 10
- Arachidonic acid metabolism: 6, 1
- Transport, ER to ER membrane: 6, 0
- Transport, mitochondrion to mitochondrial membrane: 6, 0
- Butanoate metabolism: 5, 3
- Galactose metabolism: 5, 4
- Synthesis and degradation of ketone bodies: 5, 3
- Phenylalanine metabolism: 5, 10
- Transport, Golgi: 5, 0
- Transport, ER membrane to Golgi membrane: 5, 0
- Amino acid metabolism: 5, 0
- Biotin metabolism: 4, 4
- Transport, golgi: 4, 3
- Nitrogen metabolism: 4, 1
- Transport, ER membrane to mitochondrial membrane: 4, 0
- Exchange and demand reactions: 4, 0
- Methane metabolism: 3, 14
- Thioredoxin: 3, 5
- Lysine degradation: 3, 3
- Transport,: 3, 0
- Dicarboxylic acid biosynthesis (C10DCA): 3, 7
- Dicarboxylic acid biosynthesis (C12DCA): 3, 8
- Dicarboxylic acid biosynthesis (C16DCA): 3, 7
- ATPase: 2, 14
- Fatty acid desaturation: 2, 1
- Transport, vacuolar: 2, 3
- Transport, Extracellular: 2, 4
- Other Amino Acid Metabolism: 2, 2
- Tyrosine Tryptophan and Phenylalanine Metabolism: 2, 1
- Transport, Peroxisomal: 2, 0
- Transport: 2, 0
- Maintenance: 1, 1
- Diphtamide biosynthesis: 1, 1
- C5-branched dibasic acid metabolism: 1, 2
- Cysteine and methionine metabolism, one carbon pool by folate: 1, 1
- Carbon metabolism: 1, 1
- Taurine and hypotaurine metabolism: 1, 1
- Polyprenyl biosynthesis: 1, 1
- Transport, ER membrane to nucleus: 1, 0
- Carbohydrate metabolism: 1, 0
- Transport, Endoplasmic reticulum: 1, 0
- Nitrogen Metabolism: 1, 2
- Pyruvate Metabolism: 1, 1
- D-Limonene synthase: 1, 0

Biomass reaction yeast 5 biomass pseudoreaction: 0.00180976 H2O + 8.179e-06 L-glutamate + 1.52593e-06 L-methionine + 1.55645e-06 AMP + 1.09562e-07 dAMP + 1.55645e-06 GMP + 1.52593e-06 CMP + 1.08952e-05 L-alanine + 8.179e-06 L-glutamine + 0.00180976 ATP + 2.04475e-06 UMP + 5.24921e-06 L-aspartate + 9.91857e-06 L-glycine + 7.14137e-07 trehalose + 4.15054e-06 L-arginine + 5.24921e-06 L-asparagine + 7.75174e-06 L-serine + 1.30925e-06 L-cysteine + 7.41604e-08 dCMP + 7.41604e-08 dGMP + 1.09562e-07 dTMP + 1.58392e-05 glycogen + 2.2889e-06 L-histidine + 5.24921e-06 L-isoleucine + 3.93691e-06 L-proline + 6.01218e-06 L-threonine + 8.54523e-07 L-tryptophan + 7.62967e-06 L-leucine + 7.29396e-06 L-lysine + 3.47913e-06 L-phenylalanine + 2.74668e-08 riboflavin + 6.10373e-07 sulphate + 2.94505e-06 L-tyrosine + 7.8433e-06 L-valine + 3.47913e-05 (1-3)-beta-D-glucan + 2.50558e-05 mannan + 3.05187e-05 lipid => 0.00179145 H+_p+1 + 0.00180976 phosphate + 0.00180976 ADP + 3.05187e-05 biomass

Biomass reaction yeast 6 biomass pseudoreaction: 1.1348 (1-6)-beta-D-glucan [endosome] + 59.276 H2O [cytoplasm] + 0.046 AMP [cytoplasm] + 0.0036 dAMP [cytoplasm] + 0.046 GMP [cytoplasm] + 0.0447 CMP [cytoplasm] + 59.276 ATP [cytoplasm] + 0.0599 UMP [cytoplasm] + 0.4588 Ala-tRNA(Ala) [cytoplasm] + 0.0234 trehalose [cytoplasm] + 0.1607 Arg-tRNA(Arg) [cytoplasm] + 0.1017 Asn-tRNA(Asn) [cytoplasm] + 0.2975 Asp-tRNA(Asp) [cytoplasm] + 0.0066 Cys-tRNA(Cys) [cytoplasm] + 0.0024 dCMP [cytoplasm] + 0.0024 dGMP [cytoplasm] + 0.0036 dTMP [cytoplasm] + 0.5185 glycogen [cytoplasm] + 0.1054 Gln-tRNA(Gln) [cytoplasm] + 0.3018 Glu-tRNA(Glu) [cytoplasm] + 0.2904 Gly-tRNA(Gly) [cytoplasm] + 0.0663 His-tRNA(His) [cytoplasm] + 0.1927 Ile-tRNA(Ile) [cytoplasm] + 0.2964 Leu-tRNA(Leu) [cytoplasm] + 0.2862 Lys-tRNA(Lys) [cytoplasm] + 0.0507 Met-tRNA(Met) [cytoplasm] + 0.1339 Phe-tRNA(Phe) [cytoplasm] + 0.1647 Pro-tRNA(Pro) [cytoplasm] + 0.00099 riboflavin [cytoplasm] + 0.1854 Ser-tRNA(Ser) [cytoplasm] + 0.02 sulphate [cytoplasm] + 0.1914 Thr-tRNA(Thr) [cytoplasm] + 0.0284 Trp-tRNA(Trp) [cytoplasm] + 0.102 Tyr-tRNA(Tyr) [cytoplasm] + 0.2646 Val-tRNA(Val) [cytoplasm] + 1.1348 (1-3)-beta-D-glucan [cytoplasm] + 0.8079 mannan [cytoplasm] + lipid [cytoplasm] => 59.305 H+_p+1 [cytoplasm] + 58.7 phosphate [cytoplasm] + 59.276 ADP [cytoplasm] + 0.4588 tRNA(Ala) [cytoplasm] + 0.1607 tRNA(Arg) [cytoplasm] + 0.1017 tRNA(Asn) [cytoplasm] + 0.2975 tRNA(Asp) [cytoplasm] + 0.0066 tRNA(Cys) [cytoplasm] + 0.1054 tRNA(Gln) [cytoplasm] + 0.3018 tRNA(Glu) [cytoplasm] + 0.2904 tRNA(Gly) [cytoplasm] + 0.0663 tRNA(His) [cytoplasm] + 0.1927 tRNA(Ile) [cytoplasm] + 0.2964 tRNA(Leu) [cytoplasm] + 0.2862 tRNA(Lys) [cytoplasm] + 0.0507 tRNA(Met) [cytoplasm] + 0.1339 tRNA(Phe) [cytoplasm] + 0.1647 tRNA(Pro) [cytoplasm] + 0.1854 tRNA(Ser) [cytoplasm] + 0.1914 tRNA(Thr) [cytoplasm] + 0.0284 tRNA(Trp) [cytoplasm] + 0.102 tRNA(Tyr) [cytoplasm] + 0.2646 tRNA(Val) [cytoplasm] + biomass [cytoplasm]